AGORA2 Campylobacter jejuni subsp doylei 269 97: Pyrimidine synthesis
Organism: Campylobacter jejuni subsp doylei 269 97
9 reactions and 13 genes.

- 2 ATP + L-glutamine + Water + Bicarbonate -> 2 ADP + Carbamoyl phosphate + L-glutamate + 2 proton + hydrogenphosphate in the cytosol. Carbamoyl-Phosphate Synthase (Glutamine-Hydrolysing) (EC 6.3.5.5), encoded by 360109.1.1672_1.peg or 360109.1.1826_4.peg. Rhea 18636; KEGG R00575; MetaNetX MNXR96485.
- L-aspartate + Carbamoyl phosphate -> N-Carbamoyl-L-aspartate + proton + hydrogenphosphate in the cytosol. aspartate carbamoyltransferase (EC 2.1.3.2), encoded by 360109.1.621_5.peg. Rhea 20016; KEGG R01397; MetaNetX MNXR96080.
- (S)-dihydroorotate + Water <-> N-Carbamoyl-L-aspartate + proton in the cytosol. Dihydroorotase (EC 3.5.2.3), encoded by 360109.1.1704_6.peg. Rhea 24299; KEGG R01993; MetaNetX MNXR97428.
- ATP + L-glutamine + Water + UTP -> ADP + CTP + L-glutamate + 2 proton + hydrogenphosphate in the cytosol. CTP Synthase (Glutamine) (EC 6.3.4.2), encoded by 360109.1.30_19.peg. Rhea 26429; KEGG R00573; MetaNetX MNXR96945.
- (S)-dihydroorotate + Ubiquinone-8 -> Orotate + Ubiquinol-8 in the cytosol. dihydoorotic acid dehydrogenase (quinone8) (EC 1.3.5.2), encoded by 360109.1.1199_7.peg. MetaNetX MNXR68704.
- Orotate + 5-Phospho-alpha-D-ribose 1-diphosphate -> Orotidine 5-phosphate + Diphosphate in the cytosol. Orotidine-5-phosphate pyrophosphate phosphoribosyltransferase (EC 2.4.2.10), encoded by 360109.1.228_13.peg. MetaNetX MNXR69599.
- proton + Orotidine 5-phosphate -> Carbon dioxide + UMP in the cytosol. Orotidine-5-Phosphate Decarboxylase (EC 4.1.1.23), encoded by 360109.1.1557_14.peg. Rhea 11599; KEGG R00965; MetaNetX MNXR102190.
- (S)-dihydroorotate + Menaquinone 8 -> Menaquinol 8 + Orotate in the cytosol. dihydroorotic acid (menaquinone-8) (EC 1.3.5.2), encoded by 360109.1.1199_7.peg. MetaNetX MNXR26702.
- alpha-D-Ribose 5-phosphate + uracil <-> Water + Pseudouridine 5-phosphate in the cytosol. yUMP synthetase (EC 4.2.1.70), encoded by (JJD26997_RS02880 and (JJD26997_RS05510 or WP_029587949.1)) or unknown genes and WP_011990986.1 and JJD26997_RS02030 and unknown genes. MetaNetX MNXR70083.

Genes: 360109.1.621_5.peg, 360109.1.1672_1.peg, 360109.1.1826_4.peg, 360109.1.30_19.peg, 360109.1.1199_7.peg, 360109.1.1704_6.peg, 360109.1.1557_14.peg, 360109.1.228_13.peg, JJD26997_RS02880, JJD26997_RS05510, WP_029587949.1, WP_011990986.1, JJD26997_RS02030